A KEGG organism pathway
Organism: Comamonas kerstersii (Prokaryotes > Bacteria > Betaproteobacteria > Comamonas)
Derived from the reference map by orthology, which does not show that the pathway is active here.

## Reaction sequence 1
1) Acetyl-[acyl-carrier protein] + Malonyl-[acyl-carrier protein] => Acetoacetyl-[acp]. Acetyl-[acyl-carrier protein] + Malonyl-[acyl-carrier protein] <=> Acetoacetyl-[acp] + CO2 + Acyl-carrier protein (R04355, EC 2.3.1.179, 2.3.1.41). Catalysed by 3-oxoacyl-[acyl-carrier-protein] synthase I: B5M06_03375; 3-oxoacyl-[acyl-carrier-protein] synthase II: B5M06_02150.
2) Acetoacetyl-[acp] => (3R)-3-Hydroxybutanoyl-[acyl-carrier protein]. (3R)-3-Hydroxybutanoyl-[acyl-carrier protein] + NADP+ <=> Acetoacetyl-[acp] + NADPH + H+ (R04533, EC 1.1.1.100). Catalysed by 3-oxoacyl-[acyl-carrier protein] reductase: fabG (B5M06_02160), B5M06_08800.
3) (3R)-3-Hydroxybutanoyl-[acyl-carrier protein] => But-2-enoyl-[acyl-carrier protein]. (3R)-3-Hydroxybutanoyl-[acyl-carrier protein] <=> But-2-enoyl-[acyl-carrier protein] + H2O (R04428, EC 4.2.1.59). Catalysed by 3-hydroxyacyl-[acyl-carrier protein] dehydratase / trans-2-decenoyl-[acyl-carrier protein] isomerase: B5M06_03380; 3-hydroxyacyl-[acyl-carrier-protein] dehydratase: B5M06_11285.
4) But-2-enoyl-[acyl-carrier protein] => Butyryl-[acp]. Butyryl-[acp] + NAD+ <=> But-2-enoyl-[acyl-carrier protein] + NADH + H+ (R04429, EC 1.3.1.9). Catalysed by enoyl-[acyl-carrier protein] reductase I: B5M06_07385, B5M06_15550. Alternatively: Butyryl-[acp] + NADP+ <=> But-2-enoyl-[acyl-carrier protein] + NADPH + H+ (R04430, EC 1.3.1.10). Catalysed by enoyl-[acyl-carrier protein] reductase I: B5M06_07385, B5M06_15550.
5) Butyryl-[acp] + Malonyl-[acyl-carrier protein] => 3-Oxohexanoyl-[acp]. Butyryl-[acp] + Malonyl-[acyl-carrier protein] <=> 3-Oxohexanoyl-[acp] + CO2 + Acyl-carrier protein (R04952, EC 2.3.1.179, 2.3.1.41). Catalysed by 3-oxoacyl-[acyl-carrier-protein] synthase I: B5M06_03375; 3-oxoacyl-[acyl-carrier-protein] synthase II: B5M06_02150.
6) 3-Oxohexanoyl-[acp] => (3R)-3-Hydroxyhexanoyl-[acyl-carrier protein]. (3R)-3-Hydroxyhexanoyl-[acyl-carrier protein] + NADP+ <=> 3-Oxohexanoyl-[acp] + NADPH + H+ (R04953, EC 1.1.1.100). Catalysed by 3-oxoacyl-[acyl-carrier protein] reductase: fabG, B5M06_08800.
7) (3R)-3-Hydroxyhexanoyl-[acyl-carrier protein] => trans-Hex-2-enoyl-[acp]. (3R)-3-Hydroxyhexanoyl-[acyl-carrier protein] <=> trans-Hex-2-enoyl-[acp] + H2O (R04954, EC 4.2.1.59). Catalysed by 3-hydroxyacyl-[acyl-carrier protein] dehydratase / trans-2-decenoyl-[acyl-carrier protein] isomerase: B5M06_03380; 3-hydroxyacyl-[acyl-carrier-protein] dehydratase: B5M06_11285.
8) trans-Hex-2-enoyl-[acp] => Hexanoyl-[acp]. Hexanoyl-[acp] + NAD+ <=> trans-Hex-2-enoyl-[acp] + NADH + H+ (R04955, EC 1.3.1.9). Catalysed by enoyl-[acyl-carrier protein] reductase I: B5M06_07385, B5M06_15550. Alternatively: Hexanoyl-[acp] + NADP+ <=> trans-Hex-2-enoyl-[acp] + NADPH + H+ (R04956, EC 1.3.1.10). Catalysed by enoyl-[acyl-carrier protein] reductase I: B5M06_07385, B5M06_15550.
9) Hexanoyl-[acp] + Malonyl-[acyl-carrier protein] => 3-Oxooctanoyl-[acp]. Hexanoyl-[acp] + Malonyl-[acyl-carrier protein] <=> 3-Oxooctanoyl-[acp] + CO2 + Acyl-carrier protein (R04957, EC 2.3.1.179, 2.3.1.41). Catalysed by 3-oxoacyl-[acyl-carrier-protein] synthase I: B5M06_03375; 3-oxoacyl-[acyl-carrier-protein] synthase II: B5M06_02150.
10) 3-Oxooctanoyl-[acp] => (3R)-3-Hydroxyoctanoyl-[acyl-carrier protein]. (3R)-3-Hydroxyoctanoyl-[acyl-carrier protein] + NADP+ <=> 3-Oxooctanoyl-[acp] + NADPH + H+ (R04536, EC 1.1.1.100). Catalysed by 3-oxoacyl-[acyl-carrier protein] reductase: fabG, B5M06_08800.
11) (3R)-3-Hydroxyoctanoyl-[acyl-carrier protein] => trans-Oct-2-enoyl-[acp]. (3R)-3-Hydroxyoctanoyl-[acyl-carrier protein] <=> trans-Oct-2-enoyl-[acp] + H2O (R04537, EC 4.2.1.59). Catalysed by 3-hydroxyacyl-[acyl-carrier protein] dehydratase / trans-2-decenoyl-[acyl-carrier protein] isomerase: B5M06_03380; 3-hydroxyacyl-[acyl-carrier-protein] dehydratase: B5M06_11285.
12) trans-Oct-2-enoyl-[acp] => Octanoyl-[acp]. Octanoyl-[acp] + NAD+ <=> trans-Oct-2-enoyl-[acp] + NADH + H+ (R04958, EC 1.3.1.9). Catalysed by enoyl-[acyl-carrier protein] reductase I: B5M06_07385, B5M06_15550. Alternatively: Octanoyl-[acp] + NADP+ <=> trans-Oct-2-enoyl-[acp] + NADPH + H+ (R04959, EC 1.3.1.10). Catalysed by enoyl-[acyl-carrier protein] reductase I: B5M06_07385, B5M06_15550.
13) Octanoyl-[acp] + Malonyl-[acyl-carrier protein] => 3-Oxodecanoyl-[acp]. Octanoyl-[acp] + Malonyl-[acyl-carrier protein] <=> 3-Oxodecanoyl-[acp] + CO2 + Acyl-carrier protein (R04960, EC 2.3.1.179, 2.3.1.41). Catalysed by 3-oxoacyl-[acyl-carrier-protein] synthase I: B5M06_03375; 3-oxoacyl-[acyl-carrier-protein] synthase II: B5M06_02150.
14) 3-Oxodecanoyl-[acp] => (3R)-3-Hydroxydecanoyl-[acyl-carrier protein]. (3R)-3-Hydroxydecanoyl-[acyl-carrier protein] + NADP+ <=> 3-Oxodecanoyl-[acp] + NADPH (R04534, EC 1.1.1.100). Catalysed by 3-oxoacyl-[acyl-carrier protein] reductase: fabG, B5M06_08800.
15) (3R)-3-Hydroxydecanoyl-[acyl-carrier protein] => trans-Dec-2-enoyl-[acp]. (3R)-3-Hydroxydecanoyl-[acyl-carrier protein] <=> trans-Dec-2-enoyl-[acp] + H2O (R04535, EC 4.2.1.59). Catalysed by 3-hydroxyacyl-[acyl-carrier protein] dehydratase / trans-2-decenoyl-[acyl-carrier protein] isomerase: B5M06_03380; 3-hydroxyacyl-[acyl-carrier-protein] dehydratase: B5M06_11285.
16) trans-Dec-2-enoyl-[acp] => Decanoyl-[acp]. Decanoyl-[acp] + NAD+ <=> trans-Dec-2-enoyl-[acp] + NADH + H+ (R04961, EC 1.3.1.9). Catalysed by enoyl-[acyl-carrier protein] reductase I: B5M06_07385, B5M06_15550. Alternatively: Decanoyl-[acp] + NADP+ <=> trans-Dec-2-enoyl-[acp] + NADPH + H+ (R04962, EC 1.3.1.10). Catalysed by enoyl-[acyl-carrier protein] reductase I: B5M06_07385, B5M06_15550.
17) Decanoyl-[acp] + Malonyl-[acyl-carrier protein] => 3-Oxododecanoyl-[acp]. Decanoyl-[acp] + Malonyl-[acyl-carrier protein] <=> 3-Oxododecanoyl-[acp] + CO2 + Acyl-carrier protein (R04963, EC 2.3.1.179, 2.3.1.41). Catalysed by 3-oxoacyl-[acyl-carrier-protein] synthase I: B5M06_03375; 3-oxoacyl-[acyl-carrier-protein] synthase II: B5M06_02150.
18) 3-Oxododecanoyl-[acp] => (3R)-3-Hydroxydodecanoyl-[acyl-carrier protein]. (3R)-3-Hydroxydodecanoyl-[acyl-carrier protein] + NADP+ <=> 3-Oxododecanoyl-[acp] + NADPH + H+ (R04964, EC 1.1.1.100). Catalysed by 3-oxoacyl-[acyl-carrier protein] reductase: fabG, B5M06_08800.
19) (3R)-3-Hydroxydodecanoyl-[acyl-carrier protein] => trans-Dodec-2-enoyl-[acp]. (3R)-3-Hydroxydodecanoyl-[acyl-carrier protein] <=> trans-Dodec-2-enoyl-[acp] + H2O (R04965, EC 4.2.1.59). Catalysed by 3-hydroxyacyl-[acyl-carrier protein] dehydratase / trans-2-decenoyl-[acyl-carrier protein] isomerase: B5M06_03380; 3-hydroxyacyl-[acyl-carrier-protein] dehydratase: B5M06_11285.
20) trans-Dodec-2-enoyl-[acp] => Dodecanoyl-[acyl-carrier protein]. Dodecanoyl-[acyl-carrier protein] + NAD+ <=> trans-Dodec-2-enoyl-[acp] + NADH + H+ (R04724, EC 1.3.1.9). Catalysed by enoyl-[acyl-carrier protein] reductase I: B5M06_07385, B5M06_15550. Alternatively: Dodecanoyl-[acyl-carrier protein] + NADP+ <=> trans-Dodec-2-enoyl-[acp] + NADPH + H+ (R04725, EC 1.3.1.10). Catalysed by enoyl-[acyl-carrier protein] reductase I: B5M06_07385, B5M06_15550.
21) Dodecanoyl-[acyl-carrier protein] + Malonyl-[acyl-carrier protein] => 3-Oxotetradecanoyl-[acp]. Dodecanoyl-[acyl-carrier protein] + Malonyl-[acyl-carrier protein] <=> 3-Oxotetradecanoyl-[acp] + CO2 + Acyl-carrier protein (R04726, EC 2.3.1.179, 2.3.1.41). Catalysed by 3-oxoacyl-[acyl-carrier-protein] synthase I: B5M06_03375; 3-oxoacyl-[acyl-carrier-protein] synthase II: B5M06_02150.
22) 3-Oxotetradecanoyl-[acp] => (3R)-3-Hydroxytetradecanoyl-[acyl-carrier protein]. (3R)-3-Hydroxytetradecanoyl-[acyl-carrier protein] + NADP+ <=> 3-Oxotetradecanoyl-[acp] + NADPH + H+ (R04566, EC 1.1.1.100). Catalysed by 3-oxoacyl-[acyl-carrier protein] reductase: fabG, B5M06_08800.
23) (3R)-3-Hydroxytetradecanoyl-[acyl-carrier protein] => trans-Tetradec-2-enoyl-[acp]. (3R)-3-Hydroxytetradecanoyl-[acyl-carrier protein] <=> trans-Tetradec-2-enoyl-[acp] + H2O (R04568, EC 4.2.1.59). Catalysed by 3-hydroxyacyl-[acyl-carrier protein] dehydratase / trans-2-decenoyl-[acyl-carrier protein] isomerase: B5M06_03380; 3-hydroxyacyl-[acyl-carrier-protein] dehydratase: B5M06_11285.
24) trans-Tetradec-2-enoyl-[acp] => Tetradecanoyl-[acp]. Tetradecanoyl-[acp] + NAD+ <=> trans-Tetradec-2-enoyl-[acp] + NADH + H+ (R04966, EC 1.3.1.9). Catalysed by enoyl-[acyl-carrier protein] reductase I: B5M06_07385, B5M06_15550. Alternatively: Tetradecanoyl-[acp] + NADP+ <=> trans-Tetradec-2-enoyl-[acp] + NADPH + H+ (R04967, EC 1.3.1.10). Catalysed by enoyl-[acyl-carrier protein] reductase I: B5M06_07385, B5M06_15550.
25) Tetradecanoyl-[acp] + Malonyl-[acyl-carrier protein] => 3-Oxohexadecanoyl-[acp]. Tetradecanoyl-[acp] + Malonyl-[acyl-carrier protein] <=> 3-Oxohexadecanoyl-[acp] + CO2 + Acyl-carrier protein (R04968, EC 2.3.1.179, 2.3.1.41). Catalysed by 3-oxoacyl-[acyl-carrier-protein] synthase I: B5M06_03375; 3-oxoacyl-[acyl-carrier-protein] synthase II: B5M06_02150.
26) 3-Oxohexadecanoyl-[acp] => (3R)-3-Hydroxypalmitoyl-[acyl-carrier protein]. (3R)-3-Hydroxypalmitoyl-[acyl-carrier protein] + NADP+ <=> 3-Oxohexadecanoyl-[acp] + NADPH + H+ (R04543, EC 1.1.1.100). Catalysed by 3-oxoacyl-[acyl-carrier protein] reductase: fabG, B5M06_08800.
27) (3R)-3-Hydroxypalmitoyl-[acyl-carrier protein] => trans-Hexadec-2-enoyl-[acp]. (3R)-3-Hydroxypalmitoyl-[acyl-carrier protein] <=> trans-Hexadec-2-enoyl-[acp] + H2O (R04544, EC 4.2.1.59). Catalysed by 3-hydroxyacyl-[acyl-carrier protein] dehydratase / trans-2-decenoyl-[acyl-carrier protein] isomerase: B5M06_03380; 3-hydroxyacyl-[acyl-carrier-protein] dehydratase: B5M06_11285.
28) trans-Hexadec-2-enoyl-[acp] => Hexadecanoyl-[acp]. Hexadecanoyl-[acp] + NAD+ <=> trans-Hexadec-2-enoyl-[acp] + NADH + H+ (R04969, EC 1.3.1.9). Catalysed by enoyl-[acyl-carrier protein] reductase I: B5M06_07385, B5M06_15550. Alternatively: Hexadecanoyl-[acp] + NADP+ <=> trans-Hexadec-2-enoyl-[acp] + NADPH + H+ (R04970, EC 1.3.1.10). Catalysed by enoyl-[acyl-carrier protein] reductase I: B5M06_07385, B5M06_15550.

## Reaction sequence 2
1) Palmitoyl-CoA => trans-Hexadec-2-enoyl-CoA. Palmitoyl-CoA + FAD <=> trans-Hexadec-2-enoyl-CoA + FADH2 (R01279, EC 1.3.8.7). Catalysed by acyl-CoA dehydrogenase: B5M06_05520, B5M06_11395.
2) trans-Hexadec-2-enoyl-CoA <=> (S)-3-Hydroxyhexadecanoyl-CoA. (S)-3-Hydroxyhexadecanoyl-CoA <=> trans-Hexadec-2-enoyl-CoA + H2O (R04738, EC 4.2.1.17). Catalysed by enoyl-CoA hydratase: B5M06_08615.
3) (S)-3-Hydroxyhexadecanoyl-CoA <=> 3-Oxopalmitoyl-CoA. (S)-3-Hydroxyhexadecanoyl-CoA + NAD+ <=> 3-Oxopalmitoyl-CoA + NADH + H+ (R04737, EC 1.1.1.35). Catalysed by 3-hydroxyacyl-CoA dehydrogenase: B5M06_03090, B5M06_03220, B5M06_11465.
4) 3-Oxopalmitoyl-CoA <=> Tetradecanoyl-CoA + Acetyl-CoA. Tetradecanoyl-CoA + Acetyl-CoA <=> CoA + 3-Oxopalmitoyl-CoA (R03991, EC 2.3.1.16). Catalysed by acetyl-CoA acyltransferase: B5M06_03085, B5M06_11470, B5M06_03210.
5) Tetradecanoyl-CoA => trans-Tetradec-2-enoyl-CoA. Tetradecanoyl-CoA + FAD <=> trans-Tetradec-2-enoyl-CoA + FADH2 (R03990, EC 1.3.8.7). Catalysed by acyl-CoA dehydrogenase: B5M06_05520, B5M06_11395.
6) trans-Tetradec-2-enoyl-CoA <=> (S)-3-Hydroxytetradecanoyl-CoA. (S)-3-Hydroxytetradecanoyl-CoA <=> trans-Tetradec-2-enoyl-CoA + H2O (R04740, EC 4.2.1.17). Catalysed by enoyl-CoA hydratase: B5M06_08615.
7) (S)-3-Hydroxytetradecanoyl-CoA <=> 3-Oxotetradecanoyl-CoA. (S)-3-Hydroxytetradecanoyl-CoA + NAD+ <=> 3-Oxotetradecanoyl-CoA + NADH (R04739, EC 1.1.1.35). Catalysed by 3-hydroxyacyl-CoA dehydrogenase: B5M06_03090, B5M06_03220, B5M06_11465.
8) 3-Oxotetradecanoyl-CoA <=> Lauroyl-CoA + Acetyl-CoA. Lauroyl-CoA + Acetyl-CoA <=> CoA + 3-Oxotetradecanoyl-CoA (R03858, EC 2.3.1.16). Catalysed by acetyl-CoA acyltransferase: B5M06_03085, B5M06_11470, B5M06_03210.
9) Lauroyl-CoA => 2-trans-Dodecenoyl-CoA. Lauroyl-CoA + FAD <=> 2-trans-Dodecenoyl-CoA + FADH2 (R03857, EC 1.3.8.7). Catalysed by acyl-CoA dehydrogenase: B5M06_05520, B5M06_11395.
10) 2-trans-Dodecenoyl-CoA <=> (S)-3-Hydroxydodecanoyl-CoA. (S)-3-Hydroxydodecanoyl-CoA <=> 2-trans-Dodecenoyl-CoA + H2O (R04170, EC 4.2.1.17). Catalysed by enoyl-CoA hydratase: B5M06_08615.
11) (S)-3-Hydroxydodecanoyl-CoA <=> 3-Oxododecanoyl-CoA. (S)-3-Hydroxydodecanoyl-CoA + NAD+ <=> 3-Oxododecanoyl-CoA + NADH + H+ (R04741, EC 1.1.1.35). Catalysed by 3-hydroxyacyl-CoA dehydrogenase: B5M06_03090, B5M06_03220, B5M06_11465.
12) 3-Oxododecanoyl-CoA <=> Decanoyl-CoA + Acetyl-CoA. Decanoyl-CoA + Acetyl-CoA <=> CoA + 3-Oxododecanoyl-CoA (R04742, EC 2.3.1.16). Catalysed by acetyl-CoA acyltransferase: B5M06_03085, B5M06_11470, B5M06_03210.
13) Decanoyl-CoA => trans-Dec-2-enoyl-CoA. Decanoyl-CoA + FAD <=> trans-Dec-2-enoyl-CoA + FADH2 (R04754, EC 1.3.8.7). Catalysed by acyl-CoA dehydrogenase: B5M06_05520, B5M06_11395.
14) trans-Dec-2-enoyl-CoA <=> (S)-Hydroxydecanoyl-CoA. (S)-Hydroxydecanoyl-CoA <=> trans-Dec-2-enoyl-CoA + H2O (R04744, EC 4.2.1.17). Catalysed by enoyl-CoA hydratase: B5M06_08615.
15) (S)-Hydroxydecanoyl-CoA <=> 3-Oxodecanoyl-CoA. (S)-Hydroxydecanoyl-CoA + NAD+ <=> 3-Oxodecanoyl-CoA + NADH + H+ (R04743, EC 1.1.1.35). Catalysed by 3-hydroxyacyl-CoA dehydrogenase: B5M06_03090, B5M06_03220, B5M06_11465.
16) 3-Oxodecanoyl-CoA <=> Octanoyl-CoA + Acetyl-CoA. Octanoyl-CoA + Acetyl-CoA <=> CoA + 3-Oxodecanoyl-CoA (R03778, EC 2.3.1.16). Catalysed by acetyl-CoA acyltransferase: B5M06_03085, B5M06_11470, B5M06_03210.
17) Octanoyl-CoA => trans-Oct-2-enoyl-CoA. Octanoyl-CoA + FAD <=> trans-Oct-2-enoyl-CoA + FADH2 (R03777, EC 1.3.8.7). Catalysed by acyl-CoA dehydrogenase: B5M06_05520, B5M06_11395.
18) trans-Oct-2-enoyl-CoA <=> (S)-3-Hydroxyoctanoyl-CoA. (S)-3-Hydroxyoctanoyl-CoA <=> trans-Oct-2-enoyl-CoA + H2O (R04746, EC 4.2.1.17). Catalysed by enoyl-CoA hydratase: B5M06_08615.
19) (S)-3-Hydroxyoctanoyl-CoA <=> 3-Oxooctanoyl-CoA. (S)-3-Hydroxyoctanoyl-CoA + NAD+ <=> 3-Oxooctanoyl-CoA + NADH + H+ (R04745, EC 1.1.1.35). Catalysed by 3-hydroxyacyl-CoA dehydrogenase: B5M06_03090, B5M06_03220, B5M06_11465.
20) 3-Oxooctanoyl-CoA <=> Hexanoyl-CoA + Acetyl-CoA. Hexanoyl-CoA + Acetyl-CoA <=> CoA + 3-Oxooctanoyl-CoA (R04747, EC 2.3.1.16). Catalysed by acetyl-CoA acyltransferase: B5M06_03085, B5M06_11470, B5M06_03210.
21) Hexanoyl-CoA => trans-Hex-2-enoyl-CoA. Hexanoyl-CoA + FAD <=> trans-Hex-2-enoyl-CoA + FADH2 (R04751, EC 1.3.8.1, 1.3.8.7). Catalysed by butyryl-CoA dehydrogenase: B5M06_07645; acyl-CoA dehydrogenase: B5M06_05520, B5M06_11395.
22) trans-Hex-2-enoyl-CoA <=> (S)-Hydroxyhexanoyl-CoA. (S)-Hydroxyhexanoyl-CoA <=> trans-Hex-2-enoyl-CoA + H2O (R04749, EC 4.2.1.17). Catalysed by enoyl-CoA hydratase: B5M06_08615.
23) (S)-Hydroxyhexanoyl-CoA <=> 3-Oxohexanoyl-CoA. (S)-Hydroxyhexanoyl-CoA + NAD+ <=> 3-Oxohexanoyl-CoA + NADH + H+ (R04748, EC 1.1.1.35). Catalysed by 3-hydroxyacyl-CoA dehydrogenase: B5M06_03090, B5M06_03220, B5M06_11465.
24) 3-Oxohexanoyl-CoA <=> Butanoyl-CoA + Acetyl-CoA. Acetyl-CoA + Butanoyl-CoA <=> CoA + 3-Oxohexanoyl-CoA (R01177, EC 2.3.1.16, 2.3.1.9). Catalysed by acetyl-CoA C-acetyltransferase: B5M06_03085, B5M06_05600, B5M06_07635, B5M06_11470, B5M06_14375; acetyl-CoA acyltransferase: B5M06_03085, B5M06_11470, B5M06_03210.
25) Butanoyl-CoA <=> Crotonoyl-CoA. Butanoyl-CoA + FAD <=> FADH2 + Crotonoyl-CoA (R01175, EC 1.3.8.1, 1.3.8.7). Catalysed by butyryl-CoA dehydrogenase: B5M06_07645; acyl-CoA dehydrogenase: B5M06_05520, B5M06_11395.
26) Crotonoyl-CoA <=> (S)-3-Hydroxybutanoyl-CoA. (S)-3-Hydroxybutanoyl-CoA <=> Crotonoyl-CoA + H2O (R03026, EC 4.2.1.17). Catalysed by enoyl-CoA hydratase: B5M06_08615.
27) (S)-3-Hydroxybutanoyl-CoA <=> Acetoacetyl-CoA. (S)-3-Hydroxybutanoyl-CoA + NAD+ <=> Acetoacetyl-CoA + NADH + H+ (R01975, EC 1.1.1.35). Catalysed by 3-hydroxyacyl-CoA dehydrogenase: B5M06_03090, B5M06_03220, B5M06_11465.
28) Acetoacetyl-CoA <=> Acetyl-CoA. 2 Acetyl-CoA <=> CoA + Acetoacetyl-CoA (R00238, EC 2.3.1.16, 2.3.1.9). Catalysed by acetyl-CoA C-acetyltransferase: B5M06_03085, B5M06_05600, B5M06_07635, B5M06_11470, B5M06_14375; acetyl-CoA acyltransferase: B5M06_03085, B5M06_11470, B5M06_03210.

## Reaction sequence 3 (genes listed for only part of it)
1) Acetyl-CoA => Malonyl-CoA. ATP + Acetyl-CoA + HCO3- <=> ADP + Orthophosphate + Malonyl-CoA (R00742, EC 6.4.1.2). Catalysed by acetyl-CoA carboxylase, biotin carboxylase subunit: B5M06_02245; acetyl-CoA carboxylase carboxyl transferase subunit alpha: B5M06_00955; acetyl-CoA carboxylase carboxyl transferase subunit beta: B5M06_02040; acetyl-CoA carboxylase biotin carboxyl carrier protein: B5M06_02250; acetyl-CoA/propionyl-CoA/long-chain acyl-CoA carboxylase, biotin carboxylase, biotin carboxyl carrier protein: B5M06_00370.
2) Malonyl-CoA => Malonyl-[acyl-carrier protein]. Malonyl-CoA + Acyl-carrier protein <=> CoA + Malonyl-[acyl-carrier protein] (R01626, EC 2.3.1.39). Catalysed by [acyl-carrier-protein] S-malonyltransferase: B5M06_02165.
3) From the substrate of step 1: Acetyl-CoA => Acetyl-[acyl-carrier protein]. Reaction R01624. No gene is listed for this step.
4) Acetyl-[acyl-carrier protein] + Malonyl-[acyl-carrier protein] => Acetoacetyl-[acp]. Reaction R04355 (B5M06_03375, B5M06_02150), as in step 1 of reaction sequence 1.
  Alternative to steps 3-4: Acetyl-CoA + Malonyl-[acyl-carrier protein] => Acetoacetyl-[acp]. Acetyl-CoA + Malonyl-[acyl-carrier protein] <=> Acetoacetyl-[acp] + CoA + CO2 (R10707, EC 2.3.1.180). Catalysed by 3-oxoacyl-[acyl-carrier-protein] synthase III: B5M06_02170.

## Further reactions
  Hexadecanoic acid => Palmitoyl-CoA. ATP + Hexadecanoic acid + CoA <=> AMP + Palmitoyl-CoA + Diphosphate (R01280, EC 6.2.1.3). Catalysed by long-chain-fatty-acid---CoA ligase: B5M06_03405, B5M06_05915, B5M06_07300, B5M06_11140.
  Hexadecanoyl-[acp] => 3-Oxostearoyl-[acp]. Hexadecanoyl-[acp] + Malonyl-[acyl-carrier protein] <=> 3-Oxostearoyl-[acp] + Acyl-carrier protein + CO2 (R07762, EC 2.3.1.179, 2.3.1.41). Catalysed by 3-oxoacyl-[acyl-carrier-protein] synthase I: B5M06_03375; 3-oxoacyl-[acyl-carrier-protein] synthase II: B5M06_02150.
  3-Oxostearoyl-[acp] => (3R)-3-Hydroxyoctadecanoyl-[acyl-carrier protein]. 3-Oxostearoyl-[acp] + NADPH + H+ <=> (3R)-3-Hydroxyoctadecanoyl-[acyl-carrier protein] + NADP+ (R07763, EC 1.1.1.100). Catalysed by 3-oxoacyl-[acyl-carrier protein] reductase: fabG, B5M06_08800.
  (3R)-3-Hydroxyoctadecanoyl-[acyl-carrier protein] => (2E)-Octadecenoyl-[acp]. (3R)-3-Hydroxyoctadecanoyl-[acyl-carrier protein] <=> (2E)-Octadecenoyl-[acp] + H2O (R07764, EC 2.3.1.-, 4.2.1.-). Catalysed by 3-hydroxyacyl-[acyl-carrier-protein] dehydratase: B5M06_11285.
  (2E)-Octadecenoyl-[acp] => Octadecanoyl-[acyl-carrier protein]. (2E)-Octadecenoyl-[acp] + NADH + H+ <=> Octadecanoyl-[acyl-carrier protein] + NAD+ (R07765, EC 1.3.1.9). Catalysed by enoyl-[acyl-carrier protein] reductase I: B5M06_07385, B5M06_15550.

The pathway described above: Fatty acid metabolism - Comamonas kerstersii
KEGG pathway cke01212
Class: Pathway map

## Modules complete in this genome
  beta-Oxidation, acyl-CoA synthesis (M00086)
  Fatty acid biosynthesis, initiation (M00082)
  Fatty acid biosynthesis, elongation (M00083)
  beta-Oxidation (M00087)
